One subsystem of The Consensus Genome-Scale Metabolic Model of Yeast (hongzhonglu/digital_cell_course), a genome-scale metabolic model of Saccharomyces cerevisiae S288C: 9 reactions and 10 genes.

reaction | equation | compartment | EC | gene rule | PMID
2-dehydropantoate 2-reductase | 2-dehydropantoate + H+ + NADPH => (R)-pantoate + NADP(+) | cytoplasm | 1.1.1.169 | PAN5 [YHR063C] | -
pantothenate synthase | (R)-pantoate + ATP + beta-alanine => (R)-pantothenate + AMP + diphosphate + H+ | cytoplasm | 6.3.2.1 | PAN6 [YIL145C] | -
pantothenate kinase | (R)-pantothenate + ATP => (R)-4'-phosphopantothenic acid + ADP + H+ | cytoplasm | 2.7.1.33 | CAB1 [YDR531W] | -
phosphopantothenate-cysteine ligase | (R)-4'-phosphopantothenic acid + CTP + L-cysteine => CMP + diphosphate + H+ + N-[(R)-4-phosphonopantothenoyl]-L-cysteine | cytoplasm | 6.3.2.5 | CAB2 [YIL083C] | -
phosphopantothenoylcysteine decarboxylase | H+ + N-[(R)-4-phosphonopantothenoyl]-L-cysteine => CO2 + pantetheine 4'-phosphate | cytoplasm | 4.1.1.36 | CAB3 [YKL088W] and SIS2 [YKR072C] and VHS3 [YOR054C] | -
pantetheine-phosphate adenylyltransferase | ATP + H+ + pantetheine 4'-phosphate => 3'-dephospho-CoA + diphosphate | cytoplasm | 2.7.7.3 | CAB4 [YGR277C] | 19266201
dephospho-CoA kinase | 3'-dephospho-CoA + ATP => ADP + CoA + H+ | cytoplasm | - | CAB5 [YDR196C] | -
3-methyl-2-oxobutanoate hydroxymethyltransferase | 3-methyl-2-oxobutanoate + 5,10-methylenetetrahydrofolate + H2O => 2-dehydropantoate + THF | mitochondrion | 2.1.2.11 | ECM31 [YBR176W] | -
panthetheine-phosphate adenylyltransferase | ATP + H+ + pantetheine 4'-phosphate => 3'-dephospho-CoA + diphosphate | mitochondrion | - | - | -

Genes: PAN5, ECM31, CAB4, CAB1, PAN6, CAB2, CAB3, SIS2, VHS3, CAB5

Subsystem: Pantothenate and coa biosynthesis